A KEGG organism pathway
Organism: Loxodonta africana (African savanna elephant) (Eukaryotes > Animals > Mammals > Proboscidea) (part 3 of 14)
Projected from a reference pathway through KEGG orthologs, so not all of it need apply to this organism.

Reaction sequence 12
- Alternative to steps 8-9: 2,3-Diketo-5-methylthiopentyl-1-phosphate <=> 1,2-Dihydroxy-5-(methylthio)pent-1-en-3-one. 2,3-Diketo-5-methylthiopentyl-1-phosphate + H2O <=> 1,2-Dihydroxy-5-(methylthio)pent-1-en-3-one + Orthophosphate (R07395, EC 3.1.3.77). Catalysed by enolase-phosphatase E1: ENOPH1 (100655843).
10) 1,2-Dihydroxy-5-(methylthio)pent-1-en-3-one <=> 4-Methylthio-2-oxobutanoic acid. 1,2-Dihydroxy-5-(methylthio)pent-1-en-3-one + Oxygen <=> 4-Methylthio-2-oxobutanoic acid + Formate (R07364, EC 1.13.11.54). Catalysed by 1,2-dihydroxy-3-keto-5-methylthiopentene dioxygenase: ADI1 (100660105).
11) 4-Methylthio-2-oxobutanoic acid <=> L-Methionine. 4-Methylthio-2-oxobutanoic acid + L-Glutamate <=> L-Methionine + 2-Oxoglutarate (R07396, EC 2.6.1.5). Catalysed by tyrosine aminotransferase: TAT (100670549).

Reaction sequence 13
1) L-Leucine <=> 4-Methyl-2-oxopentanoate. L-Leucine + 2-Oxoglutarate <=> 4-Methyl-2-oxopentanoate + L-Glutamate (R01090, EC 2.6.1.42). Catalysed by branched-chain amino acid aminotransferase: BCAT2 (100661610), BCAT1 (100666136).
2) 4-Methyl-2-oxopentanoate + Enzyme N6-(lipoyl)lysine => [Dihydrolipoyllysine-residue (2-methylpropanoyl)transferase] S-(3-methylbutanoyl)dihydrolipoyllysine. 4-Methyl-2-oxopentanoate + Thiamin diphosphate <=> 3-Methyl-1-hydroxybutyl-ThPP + CO2 (R07601, EC 1.2.4.4). Catalysed by 2-oxoisovalerate dehydrogenase E1 component subunit alpha: BCKDHA (100654926); 2-oxoisovalerate dehydrogenase E1 component subunit beta: BCKDHB (100658914). Then: 3-Methyl-1-hydroxybutyl-ThPP + Enzyme N6-(lipoyl)lysine <=> [Dihydrolipoyllysine-residue (2-methylpropanoyl)transferase] S-(3-methylbutanoyl)dihydrolipoyllysine + Thiamin diphosphate (R07602, EC 1.2.4.4). Catalysed by 2-oxoisovalerate dehydrogenase E1 component subunit alpha: BCKDHA; 2-oxoisovalerate dehydrogenase E1 component subunit beta: BCKDHB.
3) [Dihydrolipoyllysine-residue (2-methylpropanoyl)transferase] S-(3-methylbutanoyl)dihydrolipoyllysine <=> 3-Methylbutanoyl-CoA + Enzyme N6-(dihydrolipoyl)lysine. 3-Methylbutanoyl-CoA + Enzyme N6-(dihydrolipoyl)lysine <=> CoA + [Dihydrolipoyllysine-residue (2-methylpropanoyl)transferase] S-(3-methylbutanoyl)dihydrolipoyllysine (R04097, EC 2.3.1.168). Catalysed by 2-oxoisovalerate dehydrogenase E2 component (dihydrolipoyl transacylase): DBT (100658104).
4) Enzyme N6-(dihydrolipoyl)lysine <=> Enzyme N6-(lipoyl)lysine. Reaction R07618 (DLD), as in step 6 of reaction sequence 5.
5) From the product of step 3: 3-Methylbutanoyl-CoA <=> 3-Methylcrotonyl-CoA. 3-Methylbutanoyl-CoA + FAD <=> 3-Methylcrotonyl-CoA + FADH2 (R04095, EC 1.3.8.4, 1.3.8.7). Catalysed by acyl-CoA dehydrogenase: ACADM; isovaleryl-CoA dehydrogenase: IVD (100669417).
6) 3-Methylcrotonyl-CoA <=> 3-Methylglutaconyl-CoA. ATP + 3-Methylcrotonyl-CoA + HCO3- <=> ADP + Orthophosphate + 3-Methylglutaconyl-CoA (R04138, EC 6.4.1.4). Catalysed by 3-methylcrotonyl-CoA carboxylase alpha subunit: MCCC1 (100671856); 3-methylcrotonyl-CoA carboxylase beta subunit: MCCC2 (100659131).
7) 3-Methylglutaconyl-CoA <=> (S)-3-Hydroxy-3-methylglutaryl-CoA. (S)-3-Hydroxy-3-methylglutaryl-CoA <=> 3-Methylglutaconyl-CoA + H2O (R02085, EC 4.2.1.18). Catalysed by methylglutaconyl-CoA hydratase: AUH (100657394).
8) (S)-3-Hydroxy-3-methylglutaryl-CoA <=> Acetoacetate. (S)-3-Hydroxy-3-methylglutaryl-CoA <=> Acetyl-CoA + Acetoacetate (R01360, EC 4.1.3.4). Catalysed by hydroxymethylglutaryl-CoA lyase: HMGCLL1 (100666978), HMGCL (100667236).

Reaction sequence 14
1) Oxaloacetate <=> Phosphoenolpyruvate. GTP + Oxaloacetate <=> GDP + Phosphoenolpyruvate + CO2 (R00431, EC 4.1.1.32). Catalysed by phosphoenolpyruvate carboxykinase (GTP): PCK2 (100676836), PCK1 (100677220). Alternatively: ITP + Oxaloacetate <=> IDP + Phosphoenolpyruvate + CO2 (R00726, EC 4.1.1.32). Catalysed by phosphoenolpyruvate carboxykinase (GTP): PCK2, PCK1.
2) Phosphoenolpyruvate <=> 2-Phospho-D-glycerate. Reaction R00658 (ENO3, ENO1, ENO2, ENO4), as in step 9 of reaction sequence 7.
3) 2-Phospho-D-glycerate <=> 3-Phospho-D-glycerate. Reaction R01518 (PGAM2, PGAM1, BPGM), as in step 8 of reaction sequence 7.
4) 3-Phospho-D-glycerate <=> 3-Phospho-D-glyceroyl phosphate. Reaction R01512 (PGK1, PGK2), as in step 7 of reaction sequence 7.
5) 3-Phospho-D-glyceroyl phosphate <=> D-Glyceraldehyde 3-phosphate. Reaction R01061 (GAPDH, 104845884, 104846724, GAPDHS), as in step 6 of reaction sequence 7.
6) D-Glyceraldehyde 3-phosphate <=> Glycerone phosphate. Reaction R01015 (TPI1), as in step 5 of reaction sequence 7.
7) Glycerone phosphate + D-Glyceraldehyde 3-phosphate <=> D-Fructose 1,6-bisphosphate. Reaction R01068 (ALDOA, ALDOC, ALDOB), as in step 4 of reaction sequence 7.
8) D-Fructose 1,6-bisphosphate <=> D-Fructose 6-phosphate. D-Fructose 1,6-bisphosphate + H2O <=> D-Fructose 6-phosphate + Orthophosphate (R00762, EC 3.1.3.11). Catalysed by fructose-1,6-bisphosphatase I: FBP1 (100657235), FBP2 (100676689).

Reaction sequence 15
1) (GlcNAc)3 (Man)5 (Asn)1 <=> (GlcNAc)3 (Man)3 (Asn)1. G00013 + 2 H2O <=> G00014 + 2 alpha-D-Mannose (R05984, EC 3.2.1.114). Catalysed by alpha-mannosidase II: MAN2A1 (100669338), MAN2A2 (100671385).
2) (GlcNAc)3 (Man)3 (Asn)1 <=> (GlcNAc)4 (Man)3 (Asn)1. UDP-N-acetyl-D-glucosamine + G00014 <=> UDP + G00015 (R05985, EC 2.4.1.143). Catalysed by alpha-1,6-mannosyl-glycoprotein beta-1,2-N-acetylglucosaminyltransferase: MGAT2 (100670034).
3) (GlcNAc)4 (Man)3 (Asn)1 <=> (GlcNAc)5 (Man)3 (Asn)1. UDP-N-acetyl-D-glucosamine + G00015 <=> UDP + G00019 (R05986, EC 2.4.1.144). Catalysed by beta-1,4-mannosyl-glycoprotein beta-1,4-N-acetylglucosaminyltransferase: MGAT3 (100660621).
4) From the product of step 2: (GlcNAc)4 (Man)3 (Asn)1 <=> (GlcNAc)5 (Man)3 (Asn)1. UDP-N-acetyl-D-glucosamine + G00015 <=> UDP + G00020 (R05987, EC 2.4.1.145). Catalysed by alpha-1,3-mannosylglycoprotein beta-1,4-N-acetylglucosaminyltransferase A/B: MGAT4A (100654425), 100675337, MGAT4B (100675622), MGAT4D (104845954).
5) (GlcNAc)5 (Man)3 (Asn)1 <=> (GlcNAc)6 (Man)3 (Asn)1. UDP-N-acetyl-D-glucosamine + G00020 <=> UDP + G00021 (R05991, EC 2.4.1.155). Catalysed by alpha-1,3(6)-mannosylglycoprotein beta-1,6-N-acetyl-glucosaminyltransferase: MGAT5 (100664057); mannosyl alpha-1,6-glycoprotein beta-1,6-N-acetyl-glucosaminyltransferase, isozyme B: MGAT5B (100672358).
6) (GlcNAc)6 (Man)3 (Asn)1 <=> (GlcNAc)7 (Man)3 (Asn)1. UDP-N-acetyl-D-glucosamine + G00021 <=> UDP + G00022 (R05992, EC 2.4.1.201). Catalysed by alpha-1,3-mannosylglycoprotein beta-1,4-N-acetylglucosaminyltransferase C: MGAT4C (100654846), 104845928.
7) From the product of step 2: (GlcNAc)4 (Man)3 (Asn)1 <=> Core fucose. GDP-L-fucose + G00015 <=> GDP + Core fucose (R05988, EC 2.4.1.68). Catalysed by glycoprotein 6-alpha-L-fucosyltransferase: FUT8 (100657054).
8) Core fucose <=> (Gal)2 (GlcNAc)4 (LFuc)1 (Man)3 (Asn)1. 2 UDP-D-galactose + Core fucose <=> 2 UDP + G00017 (R05989, EC 2.4.1.38). Catalysed by beta-1,4-galactosyltransferase 1: B4GALT1 (100659897); beta-1,4-galactosyltransferase 2: B4GALT2 (100657659); beta-1,4-galactosyltransferase 3: 100666904, B4GALT3 (100671768).
9) (Gal)2 (GlcNAc)4 (LFuc)1 (Man)3 (Asn)1 <=> DS 3. 2 CMP-N-acetylneuraminate + G00017 <=> 2 CMP + DS 3 (R05990, EC 2.4.3.1). Catalysed by beta-galactoside alpha-2,6-sialyltransferase (sialyltransferase 1): ST6GAL1 (100664378).

Reaction sequence 16
1) AMP <=> IMP. AMP + H2O <=> IMP + Ammonia (R00181, EC 3.5.4.6). Catalysed by AMP deaminase: AMPD3 (100665403), AMPD2 (100666070), AMPD1 (100677067).
2) IMP <=> Inosine. IMP + H2O <=> Inosine + Orthophosphate (R01126, EC 3.1.3.5). Catalysed by 5'-nucleotidase: NT5C1A (100660407), NT5C2 (100660670), NT5C1B (100669480), NT5C (100673312), NT5DC4 (100676353), NT5M (100677024); 5'-nucleotidase: NT5E (100656925).
3) From the substrate of step 1: AMP <=> Adenosine. AMP + H2O <=> Adenosine + Orthophosphate (R00183, EC 3.1.3.5). Catalysed by 5'-nucleotidase: NT5C1A, NT5C2, NT5C1B, NT5C, NT5DC4, NT5M; 5'-nucleotidase: NT5E.
4) Adenosine <=> Inosine. Adenosine + H2O <=> Inosine + Ammonia (R01560, EC 3.5.4.4). Catalysed by adenosine deaminase: ADA (100657723); purine-nucleoside/S-methyl-5'-thioadenosine phosphorylase / adenosine deaminase: LACC1; adenosine deaminase CECR1: ADA2 (100662755).
5) Inosine <=> Hypoxanthine. Inosine + Orthophosphate <=> Hypoxanthine + alpha-D-Ribose 1-phosphate (R01863, EC 2.4.2.1). Catalysed by purine-nucleoside phosphorylase: PNP (100676379); purine-nucleoside/S-methyl-5'-thioadenosine phosphorylase / adenosine deaminase: LACC1.
6) Hypoxanthine <=> Xanthine. Hypoxanthine + NAD+ + H2O <=> Xanthine + NADH + H+ (R01768, EC 1.17.1.4). Catalysed by xanthine dehydrogenase/oxidase: XDH (100672640). Alternatively: Hypoxanthine + Oxygen + H2O <=> Xanthine + Hydrogen peroxide (R01769, EC 1.17.3.2). Catalysed by xanthine dehydrogenase/oxidase: XDH.
7) Xanthine <=> Urate. Xanthine + NAD+ + H2O <=> Urate + NADH + H+ (R02103, EC 1.17.1.4). Catalysed by xanthine dehydrogenase/oxidase: XDH. Alternatively: Xanthine + H2O + Oxygen <=> Urate + Hydrogen peroxide (R02107, EC 1.17.3.2). Catalysed by xanthine dehydrogenase/oxidase: XDH.

Reaction sequence 17
1) ADP <=> dADP. dADP + Thioredoxin disulfide + H2O <=> Thioredoxin + ADP (R02017, EC 1.17.4.1). Catalysed by ribonucleoside-diphosphate reductase subunit M1: RRM1 (100677500); ribonucleoside-diphosphate reductase subunit M2: RRM2 (100664945), RRM2B (100673076).
2) dADP <=> dATP. ATP + dADP <=> ADP + dATP (R01137, EC 2.7.4.6). Catalysed by nucleoside-diphosphate kinase: NME6 (100659706), NME7 (100663995), 100664957, NME4 (100676539), NME2 (104845399); adenylate/nucleoside-diphosphate kinase: AK9 (100665080).
3) New starting compound: GDP <=> dGDP. dGDP + Thioredoxin disulfide + H2O <=> GDP + Thioredoxin (R02019, EC 1.17.4.1). Catalysed by ribonucleoside-diphosphate reductase subunit M1: RRM1; ribonucleoside-diphosphate reductase subunit M2: RRM2, RRM2B.
4) dGDP <=> dGTP. ATP + dGDP <=> ADP + dGTP (R01857, EC 2.7.4.6). Catalysed by nucleoside-diphosphate kinase: NME6, NME7, 100664957, NME4, NME2; adenylate/nucleoside-diphosphate kinase: AK9.
5) New starting compound: CDP <=> dCDP. dCDP + Thioredoxin disulfide + H2O <=> Thioredoxin + CDP (R02024, EC 1.17.4.1). Catalysed by ribonucleoside-diphosphate reductase subunit M1: RRM1; ribonucleoside-diphosphate reductase subunit M2: RRM2, RRM2B.
6) dCDP <=> dCTP. ATP + dCDP <=> ADP + dCTP (R02326, EC 2.7.4.6). Catalysed by nucleoside-diphosphate kinase: NME6, NME7, 100664957, NME4, NME2; adenylate/nucleoside-diphosphate kinase: AK9.
7) New starting compound: UDP <=> dUDP. dUDP + Thioredoxin disulfide + H2O <=> Thioredoxin + UDP (R02018, EC 1.17.4.1). Catalysed by ribonucleoside-diphosphate reductase subunit M1: RRM1; ribonucleoside-diphosphate reductase subunit M2: RRM2, RRM2B.
8) dUDP <=> dUTP. ATP + dUDP <=> ADP + dUTP (R02331, EC 2.7.4.6). Catalysed by nucleoside-diphosphate kinase: NME6, NME7, 100664957, NME4, NME2; adenylate/nucleoside-diphosphate kinase: AK9.

Reaction sequence 18
1) (6Z,9Z,12Z,15Z,18Z,21Z)-Tetracosahexaenoyl-CoA => (2E,6Z,9Z,12Z,15Z,18Z,21Z)-Tetracosaheptaenoyl-CoA. (6Z,9Z,12Z,15Z,18Z,21Z)-Tetracosahexaenoyl-CoA + Oxygen <=> (2E,6Z,9Z,12Z,15Z,18Z,21Z)-Tetracosaheptaenoyl-CoA + Hydrogen peroxide (R07934, EC 1.3.3.6). Catalysed by acyl-CoA oxidase: ACOX3, ACOX1.
2) (2E,6Z,9Z,12Z,15Z,18Z,21Z)-Tetracosaheptaenoyl-CoA => (3R,6Z,9Z,12Z,15Z,18Z,21Z)-3-Hydroxytetracosahexaenoyl-CoA. (3R,6Z,9Z,12Z,15Z,18Z,21Z)-3-Hydroxytetracosahexaenoyl-CoA <=> (2E,6Z,9Z,12Z,15Z,18Z,21Z)-Tetracosaheptaenoyl-CoA + H2O (R07935, EC 4.2.1.119). Catalysed by (3R)-3-hydroxyacyl-CoA dehydrogenase / 3a,7a,12a-trihydroxy-5b-cholest-24-enoyl-CoA hydratase / enoyl-CoA hydratase 2: HSD17B4.
3) (3R,6Z,9Z,12Z,15Z,18Z,21Z)-3-Hydroxytetracosahexaenoyl-CoA => (6Z,9Z,12Z,15Z,18Z,21Z)-3-Oxotetracosahexaenoyl-CoA. (3R,6Z,9Z,12Z,15Z,18Z,21Z)-3-Hydroxytetracosahexaenoyl-CoA + NAD+ <=> (6Z,9Z,12Z,15Z,18Z,21Z)-3-Oxotetracosahexaenoyl-CoA + NADH + H+ (R07936, EC 1.1.1.-). Catalysed by (3R)-3-hydroxyacyl-CoA dehydrogenase / 3a,7a,12a-trihydroxy-5b-cholest-24-enoyl-CoA hydratase / enoyl-CoA hydratase 2: HSD17B4.
4) (6Z,9Z,12Z,15Z,18Z,21Z)-3-Oxotetracosahexaenoyl-CoA => (4Z,7Z,10Z,13Z,16Z,19Z)-Docosahexaenoyl-CoA. (4Z,7Z,10Z,13Z,16Z,19Z)-Docosahexaenoyl-CoA + Acetyl-CoA <=> CoA + (6Z,9Z,12Z,15Z,18Z,21Z)-3-Oxotetracosahexaenoyl-CoA (R07937, EC 2.3.1.16, 2.3.1.176). Catalysed by acetyl-CoA acyltransferase 1: ACAA1; sterol carrier protein 2: SCP2.
5) New starting compound: (6Z,9Z,12Z,15Z,18Z)-Tetracosapentaenoyl-CoA => (2E,6Z,9Z,12Z,15Z,18Z)-Tetracosahexaenoyl-CoA. (6Z,9Z,12Z,15Z,18Z)-Tetracosapentaenoyl-CoA + Oxygen <=> (2E,6Z,9Z,12Z,15Z,18Z)-Tetracosahexaenoyl-CoA + Hydrogen peroxide (R07950, EC 1.3.3.6). Catalysed by acyl-CoA oxidase: ACOX3, ACOX1.
6) (2E,6Z,9Z,12Z,15Z,18Z)-Tetracosahexaenoyl-CoA => (3R,6Z,9Z,12Z,15Z,18Z)-3-Hydroxytetracosapentaenoyl-CoA. (3R,6Z,9Z,12Z,15Z,18Z)-3-Hydroxytetracosapentaenoyl-CoA <=> (2E,6Z,9Z,12Z,15Z,18Z)-Tetracosahexaenoyl-CoA + H2O (R07951, EC 4.2.1.119). Catalysed by (3R)-3-hydroxyacyl-CoA dehydrogenase / 3a,7a,12a-trihydroxy-5b-cholest-24-enoyl-CoA hydratase / enoyl-CoA hydratase 2: HSD17B4.
7) (3R,6Z,9Z,12Z,15Z,18Z)-3-Hydroxytetracosapentaenoyl-CoA => (6Z,9Z,12Z,15Z,18Z)-3-Oxotetracosapentaenoyl-CoA. (3R,6Z,9Z,12Z,15Z,18Z)-3-Hydroxytetracosapentaenoyl-CoA + NAD+ <=> (6Z,9Z,12Z,15Z,18Z)-3-Oxotetracosapentaenoyl-CoA + NADH + H+ (R07952, EC 1.1.1.-). Catalysed by (3R)-3-hydroxyacyl-CoA dehydrogenase / 3a,7a,12a-trihydroxy-5b-cholest-24-enoyl-CoA hydratase / enoyl-CoA hydratase 2: HSD17B4.
8) (6Z,9Z,12Z,15Z,18Z)-3-Oxotetracosapentaenoyl-CoA => (4Z,7Z,10Z,13Z,16Z)-Docosapentaenoyl-CoA. (4Z,7Z,10Z,13Z,16Z)-Docosapentaenoyl-CoA + Acetyl-CoA <=> CoA + (6Z,9Z,12Z,15Z,18Z)-3-Oxotetracosapentaenoyl-CoA (R07953, EC 2.3.1.16, 2.3.1.176). Catalysed by acetyl-CoA acyltransferase 1: ACAA1; sterol carrier protein 2: SCP2.

Reaction sequence 19
1) Glycine <=> 5-Aminolevulinate. Succinyl-CoA + Glycine <=> 5-Aminolevulinate + CoA + CO2 (R00830, EC 2.3.1.37). Catalysed by 5-aminolevulinate synthase: ALAS2 (100654638), ALAS1 (100662381).
2) 5-Aminolevulinate <=> Porphobilinogen. 2 5-Aminolevulinate <=> Porphobilinogen + 2 H2O (R00036, EC 4.2.1.24). Catalysed by porphobilinogen synthase: ALAD (100658664).
3) Porphobilinogen <=> Hydroxymethylbilane. 4 Porphobilinogen + H2O <=> Hydroxymethylbilane + 4 Ammonia (R00084, EC 2.5.1.61). Catalysed by hydroxymethylbilane synthase: HMBS (100656997).
4) Hydroxymethylbilane <=> Uroporphyrinogen III. Hydroxymethylbilane <=> Uroporphyrinogen III + H2O (R03165, EC 4.2.1.75). Catalysed by uroporphyrinogen-III synthase: UROS (100674375).
5) Uroporphyrinogen III <=> Coproporphyrinogen III. Uroporphyrinogen III <=> Coproporphyrinogen III + 4 CO2 (R03197, EC 4.1.1.37). Catalysed by uroporphyrinogen decarboxylase: UROD (100671867).
6) Coproporphyrinogen III <=> Protoporphyrinogen IX. Coproporphyrinogen III + Oxygen <=> Protoporphyrinogen IX + 2 CO2 + 2 H2O (R03220, EC 1.3.3.3). Catalysed by coproporphyrinogen III oxidase: CPOX (100664497).
7) Protoporphyrinogen IX <=> Protoporphyrin. Protoporphyrinogen IX + 3 Oxygen <=> Protoporphyrin + 3 Hydrogen peroxide (R03222, EC 1.3.3.4). Catalysed by protoporphyrinogen/coproporphyrinogen III oxidase: PPOX (100671482).
8) Protoporphyrin <=> Heme. Protoporphyrin + Fe2+ <=> Heme + 2 H+ (R00310, EC 4.98.1.1). Catalysed by protoporphyrin/coproporphyrin ferrochelatase: FECH (100664723).

Reaction sequence 20
1) L-Tryptophan <=> L-Formylkynurenine. L-Tryptophan + Oxygen <=> L-Formylkynurenine (R00678, EC 1.13.11.11, 1.13.11.52). Catalysed by tryptophan 2,3-dioxygenase: TDO2 (100659279); indoleamine 2,3-dioxygenase: IDO1 (100660395), IDO2 (100671377).
2) L-Formylkynurenine <=> L-Kynurenine. L-Formylkynurenine + H2O <=> Formate + L-Kynurenine (R01959, EC 3.5.1.9). Catalysed by arylformamidase: AFMID (100664008).
3) L-Kynurenine <=> 3-Hydroxy-L-kynurenine. L-Kynurenine + Oxygen + NADPH + H+ <=> 3-Hydroxy-L-kynurenine + NADP+ + H2O (R01960, EC 1.14.13.9). Catalysed by kynurenine 3-monooxygenase: KMO (100654981).
4) 3-Hydroxy-L-kynurenine <=> 3-Hydroxyanthranilate. 3-Hydroxy-L-kynurenine + H2O <=> 3-Hydroxyanthranilate + L-Alanine (R02668, EC 3.7.1.3). Catalysed by kynureninase: KYNU (100673448).
5) 3-Hydroxyanthranilate <=> 2-Amino-3-carboxymuconate semialdehyde. 3-Hydroxyanthranilate + Oxygen <=> 2-Amino-3-carboxymuconate semialdehyde (R02665, EC 1.13.11.6). Catalysed by 3-hydroxyanthranilate 3,4-dioxygenase: HAAO (100659363).
6) 2-Amino-3-carboxymuconate semialdehyde <=> Quinolinate. Quinolinate + H2O <=> 2-Amino-3-carboxymuconate semialdehyde (R04293). Non-enzymatic.
7) Quinolinate <=> Nicotinate D-ribonucleotide. Nicotinate D-ribonucleotide + Diphosphate + CO2 <=> Quinolinate + 5-Phospho-alpha-D-ribose 1-diphosphate (R03348, EC 2.4.2.19). Catalysed by nicotinate-nucleotide pyrophosphorylase (carboxylating): QPRT (100656244).
8) Nicotinate D-ribonucleotide <=> Deamino-NAD+. ATP + Nicotinate D-ribonucleotide <=> Diphosphate + Deamino-NAD+ (R03005, EC 2.7.7.1, 2.7.7.18). Catalysed by nicotinamide mononucleotide adenylyltransferase: NMNAT3 (100656808), NMNAT1 (100662856), NMNAT2 (100670996).
9) Deamino-NAD+ <=> NAD+. ATP + Deamino-NAD+ + L-Glutamine + H2O <=> AMP + Diphosphate + NAD+ + L-Glutamate (R00257, EC 6.3.5.1). Catalysed by NAD+ synthase (glutamine-hydrolysing): NADSYN1 (100673919).

Reaction sequence 21 (genes listed for only part of it)
1) 4-Hydroxybenzoate + all-trans-Polyprenyl diphosphate <=> 4-Hydroxy-3-polyprenylbenzoate. all-trans-Polyprenyl diphosphate + 4-Hydroxybenzoate <=> 4-Hydroxy-3-polyprenylbenzoate + Diphosphate (R05000, EC 2.5.1.39). Catalysed by 4-hydroxybenzoate polyprenyltransferase: COQ2 (100677191).
2) 4-Hydroxy-3-polyprenylbenzoate <=> 3,4-Dihydroxy-5-polyprenylbenzoate. 4-Hydroxy-3-polyprenylbenzoate + 2 Reduced [2Fe-2S] ferredoxin + Oxygen + 2 H+ <=> 3,4-Dihydroxy-5-polyprenylbenzoate + 2 Oxidized [2Fe-2S] ferredoxin + H2O (R08770, EC 1.14.15.45). Catalysed by 4-hydroxy-3-polyprenylbenzoate 5-hydroxylase / 2-methoxy-6-polyprenylphenol 4-hydroxylase: COQ6 (100671170).
3) 3,4-Dihydroxy-5-polyprenylbenzoate <=> 3-Methoxy-4-hydroxy-5-polyprenylbenzoate. 3,4-Dihydroxy-5-polyprenylbenzoate + S-Adenosyl-L-methionine <=> 3-Methoxy-4-hydroxy-5-polyprenylbenzoate + S-Adenosyl-L-homocysteine (R08771, EC 2.1.1.114). Catalysed by polyprenyldihydroxybenzoate methyltransferase / 3-demethylubiquinol 3-O-methyltransferase: COQ3 (100672677).
4) 3-Methoxy-4-hydroxy-5-polyprenylbenzoate <=> 2-Polyprenyl-6-methoxyphenol. 3-Methoxy-4-hydroxy-5-polyprenylbenzoate <=> 2-Polyprenyl-6-methoxyphenol + CO2 (R08772, EC 4.1.1.130). Catalysed by 4-hydroxy-3-methoxy-5-polyprenylbenzoate decarboxylase: COQ4 (100676690).
5) 2-Polyprenyl-6-methoxyphenol <=> 2-Methoxy-6-all-trans-polyprenyl-1,4-benzoquinol. 2-Polyprenyl-6-methoxyphenol + 2 Reduced [2Fe-2S] ferredoxin + Oxygen + 2 H+ <=> 2-Methoxy-6-all-trans-polyprenyl-1,4-benzoquinol + 2 Oxidized [2Fe-2S] ferredoxin + H2O (R13426, EC 1.14.15.46). Catalysed by 4-hydroxy-3-polyprenylbenzoate 5-hydroxylase / 2-methoxy-6-polyprenylphenol 4-hydroxylase: COQ6.
6) 2-Methoxy-6-all-trans-polyprenyl-1,4-benzoquinol <=> 5-Methoxy-2-methyl-3-(all-trans-polyprenyl)benzene-1,4-diol. S-Adenosyl-L-methionine + 2-Methoxy-6-all-trans-polyprenyl-1,4-benzoquinol <=> S-Adenosyl-L-homocysteine + 5-Methoxy-2-methyl-3-(all-trans-polyprenyl)benzene-1,4-diol (R09737, EC 2.1.1.201). Catalysed by 2-methoxy-6-polyprenyl-1,4-benzoquinol methylase: COQ5 (100674371).
7) 5-Methoxy-2-methyl-3-(all-trans-polyprenyl)benzene-1,4-diol => 2-Polyprenyl-3-methyl-6-methoxy-1,4-benzoquinone. Reaction R13456. No gene is listed for this step.
8) 2-Polyprenyl-3-methyl-6-methoxy-1,4-benzoquinone <=> 2-Polyprenyl-3-methyl-5-hydroxy-6-methoxy-1,4-benzoquinone. 2-Polyprenyl-3-methyl-6-methoxy-1,4-benzoquinone + NADH + Oxygen <=> 2-Polyprenyl-3-methyl-5-hydroxy-6-methoxy-1,4-benzoquinone + NAD+ + H2O (R13408, EC 1.14.13.253). Catalysed by 3-demethoxyubiquinone 3-hydroxylase (NADH): COQ7 (100666009).
9) 2-Polyprenyl-3-methyl-5-hydroxy-6-methoxy-1,4-benzoquinone <=> Ubiquinone. 2-Polyprenyl-3-methyl-5-hydroxy-6-methoxy-1,4-benzoquinone + S-Adenosyl-L-methionine <=> Ubiquinone + S-Adenosyl-L-homocysteine (R08781, EC 2.1.1.64). Catalysed by polyprenyldihydroxybenzoate methyltransferase / 3-demethylubiquinol 3-O-methyltransferase: COQ3.

Reaction sequence 22
1) D-Glucose 1-phosphate <=> UDP-glucose. UTP + D-Glucose 1-phosphate <=> Diphosphate + UDP-glucose (R00289, EC 2.7.7.9). Catalysed by UTP--glucose-1-phosphate uridylyltransferase: UGP2 (100659640).
2) UDP-glucose <=> UDP-glucuronate. UDP-glucose + H2O + 2 NAD+ <=> UDP-glucuronate + 2 NADH + 2 H+ (R00286, EC 1.1.1.22). Catalysed by UDPglucose 6-dehydrogenase: UGDH (100659822).
3) UDP-glucuronate <=> beta-D-Glucuronoside. UDP-glucuronate + ROH <=> UDP + beta-D-Glucuronoside (R01383, EC 2.4.1.17). Catalysed by glucuronosyltransferase: 100660608, 100662036, 100662317, 100662603, 100663166, 100663533, 100663710, 100664281, UGT2A2 (100669866), 100670349, 100670816, 100671295.
4) beta-D-Glucuronoside <=> D-Glucuronate. H2O + beta-D-Glucuronoside <=> D-Glucuronate + Alcohol (R01478, EC 3.2.1.31). Catalysed by beta-glucuronidase: GUSB (100664107); klotho: KL (100669095).
5) D-Glucuronate <=> L-Gulonate. L-Gulonate + NADP+ <=> D-Glucuronate + NADPH + H+ (R01481, EC 1.1.1.2). Catalysed by alcohol dehydrogenase (NADP+): 100674073, AKR1A1 (100674353).
6) L-Gulonate <=> L-Gulono-1,4-lactone. L-Gulono-1,4-lactone + H2O <=> L-Gulonate (R02933, EC 3.1.1.17). Catalysed by gluconolactonase: RGN (100666857), 100667090.
7) L-Gulono-1,4-lactone => Ascorbate. L-Gulono-1,4-lactone + Oxygen <=> L-xylo-Hexulonolactone + Hydrogen peroxide (R03184, EC 1.1.3.8). Catalysed by L-gulonolactone oxidase: 100658302. Then: Ascorbate <=> L-xylo-Hexulonolactone (R00647). Non-enzymatic. Alternatively: L-Gulono-1,4-lactone + Oxygen <=> Ascorbate + Hydrogen peroxide (R10053, EC 1.1.3.8). Catalysed by L-gulonolactone oxidase: 100658302.

Reaction sequence 23
1) L-Tryptophan <=> L-Formylkynurenine. Reaction R00678 (TDO2, IDO1, IDO2), as in step 1 of reaction sequence 20.
2) L-Formylkynurenine <=> L-Kynurenine. Reaction R01959 (AFMID), as in step 2 of reaction sequence 20.
3) L-Kynurenine <=> 3-Hydroxy-L-kynurenine. Reaction R01960 (KMO), as in step 3 of reaction sequence 20.
4) 3-Hydroxy-L-kynurenine <=> 3-Hydroxyanthranilate. Reaction R02668 (KYNU), as in step 4 of reaction sequence 20.
5) 3-Hydroxyanthranilate <=> 2-Amino-3-carboxymuconate semialdehyde. Reaction R02665 (HAAO), as in step 5 of reaction sequence 20.
6) 2-Amino-3-carboxymuconate semialdehyde <=> 2-Aminomuconate semialdehyde. 2-Amino-3-carboxymuconate semialdehyde <=> 2-Aminomuconate semialdehyde + CO2 (R04323, EC 4.1.1.45). Catalysed by aminocarboxymuconate-semialdehyde decarboxylase: ACMSD (100675442).
7) 2-Aminomuconate semialdehyde <=> 2-Aminomuconate. 2-Aminomuconate semialdehyde + NAD+ + H2O <=> 2-Aminomuconate + H+ + NADH (R03889, EC 1.2.1.32). Catalysed by aminomuconate-semialdehyde dehydrogenase: ALDH8A1 (100666221).

Reaction sequence 24
1) Acetyl-CoA <=> Acetoacetyl-CoA. Reaction R00238 (ACAT1, ACAT2, ACAA2, HADHB, ACAA1), as in step 28 of reaction sequence 3.
2) Acetoacetyl-CoA + Acetyl-CoA <=> (S)-3-Hydroxy-3-methylglutaryl-CoA. (S)-3-Hydroxy-3-methylglutaryl-CoA + CoA <=> Acetyl-CoA + H2O + Acetoacetyl-CoA (R01978, EC 2.3.3.10). Catalysed by hydroxymethylglutaryl-CoA synthase: HMGCS1 (100661527).
3) (S)-3-Hydroxy-3-methylglutaryl-CoA <=> (R)-Mevalonate. (R)-Mevalonate + CoA + 2 NADP+ <=> (S)-3-Hydroxy-3-methylglutaryl-CoA + 2 NADPH + 2 H+ (R02082, EC 1.1.1.34). Catalysed by hydroxymethylglutaryl-CoA reductase (NADPH): HMGCR (100661990).
4) (R)-Mevalonate <=> (R)-5-Phosphomevalonate. ATP + (R)-Mevalonate <=> ADP + (R)-5-Phosphomevalonate (R02245, EC 2.7.1.36). Catalysed by mevalonate kinase: MVK (100656342).
5) (R)-5-Phosphomevalonate <=> (R)-5-Diphosphomevalonate. ATP + (R)-5-Phosphomevalonate <=> ADP + (R)-5-Diphosphomevalonate (R03245, EC 2.7.4.2). Catalysed by phosphomevalonate kinase: PMVK (100665338).
6) (R)-5-Diphosphomevalonate <=> Isopentenyl diphosphate. ATP + (R)-5-Diphosphomevalonate <=> ADP + Orthophosphate + Isopentenyl diphosphate + CO2 (R01121, EC 4.1.1.33). Catalysed by diphosphomevalonate decarboxylase: MVD (100675507).
7) Isopentenyl diphosphate <=> Dimethylallyl diphosphate (R01123, EC 5.3.3.2). Catalysed by isopentenyl-diphosphate Delta-isomerase: IDI2 (100659532), IDI1 (100662282).

Reaction sequence 25
1) Cholesterol <=> 20alpha-Hydroxycholesterol. Cholesterol + Oxygen + 2 H+ + 2 Reduced adrenal ferredoxin <=> 20alpha-Hydroxycholesterol + H2O + 2 Oxidized adrenal ferredoxin (R01454, EC 1.14.15.6). Catalysed by cholesterol monooxygenase (side-chain-cleaving): 100665050.
2) 20alpha-Hydroxycholesterol <=> 20alpha,22beta-Dihydroxycholesterol. 20alpha-Hydroxycholesterol + Oxygen + 2 Reduced adrenal ferredoxin + 2 H+ <=> 20alpha,22beta-Dihydroxycholesterol + H2O + 2 Oxidized adrenal ferredoxin (R04854, EC 1.14.15.6). Catalysed by cholesterol monooxygenase (side-chain-cleaving): 100665050.
3) From the substrate of step 1: Cholesterol <=> 22(R)-Hydroxycholesterol. Cholesterol + Oxygen + 2 Reduced adrenal ferredoxin + 2 H+ <=> 22(R)-Hydroxycholesterol + H2O + 2 Oxidized adrenal ferredoxin (R02723, EC 1.14.15.6). Catalysed by cholesterol monooxygenase (side-chain-cleaving): 100665050.
4) 22(R)-Hydroxycholesterol <=> 20alpha,22beta-Dihydroxycholesterol. 22(R)-Hydroxycholesterol + Oxygen + 2 Reduced adrenal ferredoxin + 2 H+ <=> 20alpha,22beta-Dihydroxycholesterol + H2O + 2 Oxidized adrenal ferredoxin (R04855, EC 1.14.15.6). Catalysed by cholesterol monooxygenase (side-chain-cleaving): 100665050.
5) 20alpha,22beta-Dihydroxycholesterol <=> Pregnenolone. 20alpha,22beta-Dihydroxycholesterol + Oxygen + 2 Reduced adrenal ferredoxin + 2 H+ <=> 4-Methylpentanal + Pregnenolone + 2 H2O + 2 Oxidized adrenal ferredoxin (R03933, EC 1.14.15.6). Catalysed by cholesterol monooxygenase (side-chain-cleaving): 100665050.
6) Pregnenolone <=> Progesterone. Pregnenolone + NAD+ <=> Progesterone + NADH + H+ (R02216, EC 1.1.1.145, 5.3.3.1). Catalysed by 3beta-hydroxy-Delta5-steroid dehydrogenase / steroid Delta-isomerase: HSD3B2.

Reaction sequence 26
1) Pregnenolone <=> 17alpha-Hydroxypregnenolone. Reaction R03783 (100660963), as in step 1 of reaction sequence 11.
2) 17alpha-Hydroxypregnenolone <=> Dehydroepiandrosterone. 17alpha-Hydroxypregnenolone + [Reduced NADPH---hemoprotein reductase] + Oxygen <=> Dehydroepiandrosterone + Acetate + [Oxidized NADPH---hemoprotein reductase] + H2O (R08517, EC 1.14.14.32). Catalysed by steroid 17alpha-monooxygenase / 17alpha-hydroxyprogesterone deacetylase: 100660963.
3) Dehydroepiandrosterone <=> Androstenedione. Dehydroepiandrosterone + NAD+ <=> Androstenedione + NADH + H+ (R01837, EC 1.1.1.145, 5.3.3.1). Catalysed by 3beta-hydroxy-Delta5-steroid dehydrogenase / steroid Delta-isomerase: HSD3B2.
4) Androstenedione <=> 19-Hydroxyandrost-4-ene-3,17-dione. Androstenedione + [Reduced NADPH---hemoprotein reductase] + Oxygen <=> 19-Hydroxyandrost-4-ene-3,17-dione + [Oxidized NADPH---hemoprotein reductase] + H2O (R01840, EC 1.14.14.14). Catalysed by aromatase: 100669426.
5) 19-Hydroxyandrost-4-ene-3,17-dione <=> 19-Oxoandrost-4-ene-3,17-dione. 19-Hydroxyandrost-4-ene-3,17-dione + [Reduced NADPH---hemoprotein reductase] + Oxygen <=> 19-Oxoandrost-4-ene-3,17-dione + [Oxidized NADPH---hemoprotein reductase] + 2 H2O (R04759, EC 1.14.14.14). Catalysed by aromatase: 100669426.
6) 19-Oxoandrost-4-ene-3,17-dione <=> Estrone. 19-Oxoandrost-4-ene-3,17-dione + Oxygen + [Reduced NADPH---hemoprotein reductase] <=> Estrone + Formate + [Oxidized NADPH---hemoprotein reductase] + H2O (R02351, EC 1.14.14.14). Catalysed by aromatase: 100669426.

Reaction sequence 27
1) Uracil <=> 5,6-Dihydrouracil. 5,6-Dihydrouracil + NADP+ <=> Uracil + NADPH + H+ (R00978, EC 1.3.1.2). Catalysed by dihydropyrimidine dehydrogenase (NADP+): DPYD (100676827).
2) 5,6-Dihydrouracil <=> 3-Ureidopropionate. 5,6-Dihydrouracil + H2O <=> 3-Ureidopropionate (R02269, EC 3.5.2.2). Catalysed by dihydropyrimidinase: DPYS (100675085).
3) 3-Ureidopropionate <=> beta-Alanine. 3-Ureidopropionate + H2O <=> beta-Alanine + CO2 + Ammonia (R00905, EC 3.5.1.6). Catalysed by beta-ureidopropionase: UPB1 (100677215).
4) New starting compound: Thymine <=> (R)-5,6-Dihydrothymine. (R)-5,6-Dihydrothymine + NADP+ <=> Thymine + NADPH + H+ (R01415, EC 1.3.1.2). Catalysed by dihydropyrimidine dehydrogenase (NADP+): DPYD.

Name of this pathway: Metabolic pathways - Loxodonta africana (African savanna elephant)
KEGG pathway lav01100
